Vitamin B6 metabolism in Streptococcus agalactiae GB00190
Subsystem of AGORA2 Streptococcus agalactiae GB00190, a genome-scale metabolic model of Streptococcus agalactiae GB00190, version 2.01. It holds 7 reactions and 7 genes.

- 4-Phospho-D-erythronate + Nicotinamide adenine dinucleotide ⇌ proton + Nicotinamide adenine dinucleotide - reduced + 2-Oxo-3-hydroxy-4-phosphobutanoate in the cytosol. Erythronate 4-phosphate (4per) dehydrogenase (EC 1.1.1.290), encoded by 1154905.3.1655_4.peg.
- L-glutamate + 2-Oxo-3-hydroxy-4-phosphobutanoate ⇌ 2-Oxoglutarate + O-Phospho-4-hydroxy-L-threonine in the cytosol. O-Phospho-4-hydroxy-L-threonine:2-oxoglutarate aminotransferase (EC 2.6.1.52), encoded by 1154905.3.1653.peg.
- Water + O-Phospho-4-hydroxy-L-threonine → 4-Hydroxy-L-threonine + hydrogenphosphate in the cytosol. 4-Hydroxy-L-threonine synthase (EC 4.2.3.1), encoded by WP_001029130.1 or SAG0314_RS113580.
- Glyceraldehyde 3-phosphate + L-glutamine + D-ribulose 5-phosphate(2-) → L-glutamate + 3 Water + proton + hydrogenphosphate + Pyridoxal 5-phosphate in the cytosol. Pyridoxine biosynthesis glutamine amidotransferase (EC 2.4.2.-), no gene assigned.
- ATP + Pyridoxamine → ADP + proton + Pyridoxamine 5-phosphate in the cytosol. Pyridoxamine Kinase (EC 2.7.1.35), encoded by WP_001220331.1 or SAG0314_RS116760.
- ATP + Pyridoxal → ADP + proton + Pyridoxal 5-phosphate in the cytosol. Pyridoxal Kinase (EC 2.7.1.35), encoded by 1154905.3.1045_12.peg.
- ATP + Pyridoxine → ADP + proton + Pyridoxine 5-phosphate in the cytosol. Pyridoxine Kinase (EC 2.7.1.35), encoded by WP_001220331.1 or SAG0314_RS116760.

Genes: WP_001029130.1, SAG0314_RS113580, 1154905.3.1653.peg, 1154905.3.1655_4.peg, WP_001220331.1, SAG0314_RS116760, 1154905.3.1045_12.peg